Cardiolipin Biosynthesis CL(10:0/10:0/14:0/i-18:0) (SMP0175425, PW177117)

Organism: Homo sapiens
Category: Metabolic

Description:
Cardiolipin (CL) is an important component of the inner mitochondrial membrane where it constitutes about 20% of the total lipid composition. It is essential for the optimal function of numerous enzymes that are involved in mitochondrial energy metabolism (Wikipedia). Cardiolipin biosynthesis occurs mainly in the mitochondria, but there also exists an alternative synthesis route for CDP-diacylglycerol that takes place in the endoplasmic reticulum. This second route may supplement this pathway. All membrane-localized enzymes are coloured dark green in the image. First, dihydroxyacetone phosphate (or glycerone phosphate) from glycolysis is used by the cytosolic enzyme glycerol-3-phosphate dehydrogenase [NAD(+)] to synthesize sn-glycerol 3-phosphate. Second, the mitochondrial outer membrane enzyme glycerol-3-phosphate acyltransferase esterifies an acyl-group to the sn-1 position of sn-glycerol 3-phosphate to form 1-acyl-sn-glycerol 3-phosphate (lysophosphatidic acid or LPA). Third, the enzyme 1-acyl-sn-glycerol-3-phosphate acyltransferase converts LPA into phosphatidic acid (PA or 1,2-diacyl-sn-glycerol 3-phosphate) by esterifying an acyl-group to the sn-2 position of the glycerol backbone. PA is then transferred to the inner mitochondrial membrane to continue cardiolipin synthesis. Fourth, magnesium-dependent phosphatidate cytidylyltransferase catalyzes the conversion of PA into CDP-diacylglycerol. Fifth, CDP-diacylglycerol--glycerol-3-phosphate 3-phosphatidyltransferase synthesizes phosphatidylglycerophosphate (PGP). Sixth, phosphatidylglycerophosphatase and protein-tyrosine phosphatase dephosphorylates PGP to form phosphatidylglycerol (PG). Last, cardiolipin synthase catalyzes the synthesis of cardiolipin by transferring a phosphatidyl group from a second CDP-diacylglycerol to PG. It requires a divalent metal cation cofactor.

Proteins:
Glycerol-3-phosphate dehydrogenase [NAD(+)], cytoplasmic (GPD1, P21695); 1-Acyl-sn-glycerol-3-phosphate acyltransferase epsilon (AGPAT5, Q9NUQ2); Phosphatidate cytidylyltransferase 2 (CDS2, O95674); CDP-diacylglycerol--glycerol-3-phosphate 3-phosphatidyltransferase, mitochondrial (PGS1, Q32NB8); Phosphatidylglycerophosphatase and protein-tyrosine phosphatase 1 (PTPMT1, Q8WUK0); Cardiolipin synthase (CRLS1, Q9UJA2); Glycerol-3-phosphate acyltransferase

Genes in the diagram:
GPAM

Metabolites:
CDP-DG(10:0/10:0); Coenzyme A; Cytidine monophosphate; Cytidine triphosphate; Decanoyl-CoA; Dihydroxyacetone phosphate; Glycerol 3-phosphate; Hydrogen Ion; LysoPA(10:0/0:0); NAD; NADH; PA(10:0/10:0); PG(16:0/16:0); PGP(10:0/10:0); Phosphate; Pyrophosphate; Water

Reactions among these elements:
1. Dihydroxyacetone phosphate + NADH => Glycerol 3-phosphate + NAD; enzyme: Glycerol-3-phosphate dehydrogenase [NAD(+)], cytoplasmic (GPD1)
2. Decanoyl-CoA + Glycerol 3-phosphate => Coenzyme A + LysoPA(10:0/0:0); enzyme: Glycerol-3-phosphate acyltransferase (GPAM), glycerol-3-phosphate acyltransferase
3. LysoPA(10:0/0:0) + Decanoyl-CoA => Coenzyme A + PA(10:0/10:0); enzyme: 1-Acyl-sn-glycerol-3-phosphate acyltransferase epsilon

References:
PMID 16678169, PMID 21173190, PMID 22409430, PMID 18238778, PMID 16460752, PMID 24549054, PMID 7772607, PMID 14702039, PMID 17974005